One subsystem of agita_genomic (mishakula-group/Dechloromonas_agitata_GSM), a genome-scale metabolic model of an organism or community that the file does not name: 5 reactions and 2 genes.

reaction | equation | compartment | EC | gene rule | PMID
L-serine ammonia-lyase | L-Serine-c0 -> Pyruvate-c0 + NH3-c0 | cytosol | 4.3.1.19, 4.2.1.16 | NZ_KI912532_1_993246_991717 | -
L-Serine hydro-lyase | L-Serine-c0 <-> H2O-c0 + Dehydroalanine-c0 | cytosol | 4.3.1.17, 4.2.1.13 | NZ_KI912532_1_993246_991717 | -
2-Aminoacrylate aminohydrolase | H2O-c0 + Dehydroalanine-c0 -> Pyruvate-c0 + NH3-c0 | cytosol | 4.3.1.17, 4.2.1.13 | NZ_KI912532_1_993246_991717 | -
5,10-Methylenetetrahydrofolate:glycine hydroxymethyltransferase | H2O-c0 + Glycine-c0 + 5-10-Methylenetetrahydrofolate <-> L-Serine-c0 + Tetrahydrofolate | cytosol | 2.1.2.1 | NZ_KI912532_1_1529234_1530475 | -
5,10-methylenetetrahydromethanopterin:glycine hydroxymethyltransferase | L-Serine-c0 + H4MPT-c0 -> H2O-c0 + Glycine-c0 + 5,10-Methylenetetrahydromethanopterin | cytosol | 2.1.2.1 | NZ_KI912532_1_1529234_1530475 | - Closed in the default model.

Subsystem: glycine betaine degradation I